gaz_fluxes_update (AzizBenA/iABA974_SoF1_GEM): Starch and sucrose metabolism
Organism: an organism or community that the file does not name
6 reactions and 2 genes.
The model file names no subsystems; reactions are grouped by the subsystem or pathway that their identifiers have in BiGG, VMH, KEGG or MetaCyc, so a group may be only a fragment of its pathway.

1. FFSD_2
   H2O + Sucrose 6-phosphate => Beta-D-fructose + D-Glucose 6-phosphate  (cytosol)

2. Maltose 6  phosphate glucosidase (MAL6PG), EC 3.2.1.122
   H2O + Maltose 6'-phosphate <=> D-Glucose 6-phosphate + D-Glucose  (cytosol)
   Rhea 20421, 20422; KEGG R00838, R06115; MetaNetX MNXR101336

3. RXN-12960 (MAK)
   ATP + Maltose <=> ADP + H+ + Alpha-maltose 1-phosphate  (cytosol)
   Genes: AAFOLC_07940

4. Maltosyltransferase  4 units specific (MALTT)
   2 Alpha-maltose 1-phosphate => Glycogen 4 units linear glucan + 2 Phosphate  (cytosol)

5. Glycogen phosphorylase  4 units (GLCP3)
   Glycogen 4 units linear glucan + 4 Phosphate => 4 D-Glucose 1-phosphate  (cytosol)

6. Alpha glucosidase (MALT), EC 3.2.1.20
   H2O + Maltose => 2 D-Glucose  (cytosol)
   Genes: AAFOLC_07945
   KEGG R00028; MetaNetX MNXR101350

Genes: AAFOLC_07940, AAFOLC_07945